Nucleotides in an organism or community that the file does not name
Subsystem of SRR9206125.asm1 (Gibbons-Lab/2021_microbiome_course_data), a genome-scale metabolic model of an organism or community that the file does not name. It holds 5 reactions and 2 genes.
The model file names no subsystems; reactions are grouped by the subsystem or pathway that their identifiers have in BiGG, VMH, KEGG or MetaCyc, so a group may be only a fragment of its pathway.

- DAMP + DATP <=> 2 DADP in the cytosol. Adenylate kinase (d form), encoded by k141_16_77.
- H2O + 3'-Phosphoadenylyl sulfate => Adenosine 5'-phosphosulfate + Phosphate in the cytosol. 3'-Phospho-5'-adenylyl sulfate 3'-phosphohydrolase (EC 3.1.3.7), encoded by k141_15_34.
- CMP + CTP <=> 2 CDP in the cytosol. Adenylate kinase, encoded by k141_16_77.
- CTP + DCMP <=> CDP + DCDP in the cytosol. Adenylate kinase, encoded by k141_16_77.
- ATP + H+ + Sulfate => Adenosine 5'-phosphosulfate + Diphosphate in the cytosol. Sulfate adenylyltransferase (EC 2.7.7.4), no gene assigned.

Genes: k141_16_77, k141_15_34